2013777.0 (lanl/friendlyNets): Porphyrin and chlorophyll metabolism
Organism: Firmicutes bacterium HGW-Firmicutes-16
17 reactions and 7 genes.
The model file names no subsystems; reactions are grouped by the subsystem or pathway that their identifiers have in BiGG, VMH, KEGG or MetaCyc, so a group may be only a fragment of its pathway.

reaction | equation | compartment | EC | gene rule | PMID
rxn00029_c0: 5-aminolevulinate hydro-lyase (adding 5-aminolevulinate and cyclizing; porphobilinogen-forming) | 2 5-Aminolevulinate -> 2 H2O + H+ + Porphobilinogen | cytosol | 4.2.1.24 | PKM72793.1 | -
rxn00060_c0: porphobilinogen:(4-[2-carboxyethyl]-3-[carboxymethyl]pyrrol-2-yl)methyltransferase (hydrolysing) | 4 Porphobilinogen + H2O -> Hydroxymethylbilane + 4 NH3 | cytosol | 2.5.1.61, 4.3.1.8 | PKM72795.1 | -
rxn02264_c0: Hydroxymethylbilane hydro-lyase(cyclizing) | Hydroxymethylbilane <-> UroporphyrinogenIII + H2O | cytosol | 4.2.1.75 | PKM72794.1 | -
rxn01629_c0: (S)-4-Amino-5-oxopentanoate 4,5-aminomutase | 5-Aminolevulinate <-> L-Glutamate1-semialdehyde | cytosol | 5.4.3.8 | PKM73013.1 | -
rxn06591_c0: L-glutamate-semialdehyde: NADP+ oxidoreductase(L-glutamyl-tRNA(Glu)-forming) | NADPH + H+ + L-Glutamyl-tRNA-Glu <-> NADP + L-Glutamate1-semialdehyde + tRNA-Glu | cytosol | 1.2.1.70 | PKM72796.1 | -
rxn06937_c0: L-Glutamate:tRNA(Glu) ligase (AMP-forming) | tRNA-Glu + ATP + L-Glutamate -> L-Glutamyl-tRNA-Glu + PPi + AMP + H+ | cytosol | 6.1.1.17, 6.1.1.24 | PKM72112.1 or PKM72112.1 | -
rxn07588_c0: rxn07588 | Cobalt-precorrin 6B + S-Adenosyl-L-methionine <-> S-Adenosyl-homocysteine + H+ + Cobalt-precorrin 7 | cytosol | 2.1.1.-, 2.1.1.132 | PKM72040.1 | -
rxn39860_c0: S-adenosyl-L-methionine:cobalt-precorrin-7 C5-methyltransferase | S-Adenosyl-L-methionine + Cobalt-precorrin 7 <-> S-Adenosyl-homocysteine + H+ + Cobalt-precorrin 8 | cytosol | 2.1.1.289 | PKM72040.1 | -
rxn07589_c0: S-adenosyl-L-methionine:precorrin-7 C15-methyltransferase (C-12-decarboxylating) | Cobalt-precorrin 7 + S-Adenosyl-L-methionine -> Cobalt-precorrin 8 + CO2 + S-Adenosyl-homocysteine | cytosol | 2.1.1.196 | PKM72040.1 | -
rxn02774_c0: S-Adenosyl-L-methionine:uroporphyrin-III C-methyltransferase | NAD + Precorrin 2 -> Sirohydrochlorin + NADH + 2 H+ | cytosol | 1.3.1.76 | - | -
rxn02056_c0: S-Adenosyl-L-methionine:uroporphyrin-III C-methyltransferase | Sirohydrochlorin + Fe2+ -> 2 H+ + Siroheme | cytosol | 4.99.1.4 | - | -
rxn05029_c0: ATP:cobinamide Cobeta-adenosyltransferase | ATP + H+ + Cobinamide -> Triphosphate + Adenosyl cobinamide | cytosol | 2.5.1.17 | - | -
rxn03536_c0: Adenosyl cobinamide kinase | Adenosyl cobinamide + ATP -> Adenosyl cobinamide phosphate + ADP + H+ | cytosol | 2.7.1.156 | - | -
rxn03537_c0: Adenosyl cobinamide phosphate guanyltransferase | GTP + Adenosyl cobinamide phosphate -> Adenosylcobinamide-GDP + PPi + H+ | cytosol | 2.7.7.62 | - | -
rxn03538_c0: Adenosylcobalamin 5'-phosphate synthase | alpha-Ribazole + Adenosylcobinamide-GDP -> H+ + GMP + Calomide | cytosol | 2.7.8.26 | - | -
rxn02897_c0: Nicotinate-nucleotide:dimethylbenzimidazole phospho-D-ribosyltransferase | Nicotinate ribonucleotide + Dimethylbenzimidazole -> H+ + Niacin + alpha-Ribazole 5'-phosphate | cytosol | 2.4.2.21 | - | -
rxn03150_c0: alpha-ribazole 5-phosphate phosphatase | alpha-Ribazole 5'-phosphate + H2O -> alpha-Ribazole + Phosphate | cytosol | 3.1.3.73 | - | -